Glycine, serine and threonine metabolism in Pseudomonas putida KT2440
Subsystem of pputida_growth_product_cost (HamedRst/GEM-engine), a genome-scale metabolic model of Pseudomonas putida KT2440. It holds 4 reactions and 5 genes.
The model file names no subsystems; reactions are grouped by the subsystem or pathway that their identifiers have in BiGG, VMH, KEGG or MetaCyc, so a group may be only a fragment of its pathway.

1. betaine-aldehyde dehydrogenase, EC 1.2.1.8
   betaine aldehyde + H2O + NAD(1-) => glycine betaine + 2 hydron + NADH(2-)  (cytosol)
   Genes: betB [PP_5063]

2. Aminoacetaldehyde CO2 ligase spontaneous reaction
   L-3-oxoalanine zwitterion + hydron => ammonioacetaldehyde + CO2  (cytosol)
   Genes: PP_s0001

3. DABA aminotransferase, EC 2.6.1.76
   L-2,4-diaminobutyric acid + 2-oxoglutarate(2-) + hydron <=> L-aspartic acid 4-semialdehyde + L-glutamate(1-)  (cytosol)
   Genes: PP_2800 or pvdH [PP_4223] or PP_4421

4. 2-Oxobutanoate dehydrogenase, cytosolic, EC 1.2.7.2
   2-oxobutanoate + coenzyme A(4-) + NAD(1-) => CO2 + NADH(2-) + propionyl-CoA(4-)  (cytosol)